Lactobacillus plantarum strain Nizo2029 (Tjmoutinho/Lactobacillus): Naphthalene degradation
Organism: Lactiplantibacillus plantarum
7 reactions and 6 genes.
The model file names no subsystems; reactions are grouped by the subsystem or pathway that their identifiers have in BiGG, VMH, KEGG or MetaCyc, so a group may be only a fragment of its pathway.

- H2O + NAD + 3-Methylsalicylaldehyde <-> NADH + 2 H+ + 3-Methylsalicylate in the cytosol. rxn04723 (EC 1.2.1.-), encoded by 1590_._231_._peg_._2169.
- NAD + (2-Naphthyl)methanol <-> NADH + H+ + 2-Naphthaldehyde in the cytosol. (2-naphthyl)methanol:NAD+ oxidoreductase (EC 1.1.1.1), encoded by 1590_._231_._peg_._1319 or 1590_._231_._peg_._1687 or 1590_._231_._peg_._383 or 1590_._231_._peg_._548 or 1590_._231_._peg_._625.
- H2O + NAD + 2-Naphthaldehyde <-> NADH + 2 H+ + 2-Naphthoic acid in the cytosol. rxn04737 (EC 1.2.1.-), encoded by 1590_._231_._peg_._2169.
- H2O + NAD + Salicylaldehyde <-> NADH + 2 H+ + SALC in the cytosol. salicylaldehyde:NAD+ oxidoreductase (EC 1.2.1.-, 1.2.1.65), encoded by 1590_._231_._peg_._2169.
- NAD + 1-Naphthalenemethanol <-> NADH + H+ + 1-Naphthaldehyde in the cytosol. 1-hydroxymethylnaphthalene:NAD+ oxidoreductase (EC 1.1.1.1), encoded by 1590_._231_._peg_._1319 or 1590_._231_._peg_._1687 or 1590_._231_._peg_._383 or 1590_._231_._peg_._548 or 1590_._231_._peg_._625.
- H2O + NAD + 1-Naphthaldehyde <-> NADH + 2 H+ + 1-Naphthoic acid in the cytosol. rxn04727 (EC 1.2.1.-), encoded by 1590_._231_._peg_._2169.
- H2O + NAD + 4-Hydroxymethylsalicylaldehyde <-> NADH + 2 H+ + 4-Hydroxymethylsalicylate in the cytosol. rxn04744 (EC 1.2.1.-), encoded by 1590_._231_._peg_._2169.